Zeatin biosynthesis in an organism or community that the file does not name (part 1 of 4)
Subsystem of cochliobolus_maize_leaf_community (niazchebuet/mazie_CH), a genome-scale metabolic model of an organism or community that the file does not name. It holds 33 reactions and 166 genes.
The model file names no subsystems; reactions are grouped by the subsystem or pathway that their identifiers have in BiGG, VMH, KEGG or MetaCyc, so a group may be only a fragment of its pathway.

1. delta2-isopentenyl-diphosphate tRNA isopentenyltransferase (R01122[c])
   Dimethylallyl Diphosphate + tRNA -> tRNA Containing 6-Isopentenyladenosine + Diphosphate  (cytosol)
   Genes: GRMZM2G393014 or GRMZM2G104559 or GRMZM2G393014 or GRMZM2G102915 or GRMZM2G393014 or GRMZM2G025429 or GRMZM2G393014 or AC210013.4_FGP005 or GRMZM2G393014 or GRMZM2G436770 or GRMZM2G393014 or GRMZM2G097258 or GRMZM2G393014 or GRMZM2G415751 or GRMZM2G393014 or GRMZM2G084462 or GRMZM2G393014 or GRMZM2G018046 or GRMZM2G393014 or GRMZM2G116878 or GRMZM2G104559 or GRMZM2G102915 or GRMZM2G104559 or GRMZM2G025429 or GRMZM2G104559 or AC210013.4_FGP005 or GRMZM2G104559 or GRMZM2G436770 or GRMZM2G104559 or GRMZM2G097258 or GRMZM2G104559 or GRMZM2G415751 or GRMZM2G104559 or GRMZM2G084462 or GRMZM2G104559 or GRMZM2G018046 or GRMZM2G104559 or GRMZM2G116878 or GRMZM2G102915 or GRMZM2G025429 or GRMZM2G102915 or AC210013.4_FGP005 or GRMZM2G102915 or GRMZM2G436770 or GRMZM2G102915 or GRMZM2G097258 or GRMZM2G102915 or GRMZM2G415751 or GRMZM2G102915 or GRMZM2G084462 or GRMZM2G102915 or GRMZM2G018046 or GRMZM2G102915 or GRMZM2G116878 or GRMZM2G025429 or AC210013.4_FGP005 or GRMZM2G025429 or GRMZM2G436770 or GRMZM2G025429 or GRMZM2G097258 or GRMZM2G025429 or GRMZM2G415751 or GRMZM2G025429 or GRMZM2G084462 or GRMZM2G025429 or GRMZM2G018046 or GRMZM2G025429 or GRMZM2G116878 or AC210013.4_FGP005 or GRMZM2G436770 or AC210013.4_FGP005 or GRMZM2G097258 or AC210013.4_FGP005 or GRMZM2G415751 or AC210013.4_FGP005 or GRMZM2G084462 or AC210013.4_FGP005 or GRMZM2G018046 or AC210013.4_FGP005 or GRMZM2G116878 or GRMZM2G436770 or GRMZM2G097258 or GRMZM2G436770 or GRMZM2G415751 or GRMZM2G436770 or GRMZM2G084462 or GRMZM2G436770 or GRMZM2G018046 or GRMZM2G436770 or GRMZM2G116878 or GRMZM2G097258 or GRMZM2G415751 or GRMZM2G097258 or GRMZM2G084462 or GRMZM2G097258 or GRMZM2G018046 or GRMZM2G097258 or GRMZM2G116878 or GRMZM2G415751 or GRMZM2G084462 or GRMZM2G415751 or GRMZM2G018046 or GRMZM2G415751 or GRMZM2G116878 or GRMZM2G084462 or GRMZM2G018046 or GRMZM2G084462 or GRMZM2G116878 or GRMZM2G018046 or GRMZM2G116878

2. rxn07866 (R08077[c])
   tRNA Containing 6-Isopentenyladenosine -> Cis-Prenyl-tRNA  (cytosol)

3. rxn07867 (R08078[c])
   Cis-Prenyl-tRNA -> Cis-Zeatin Riboside Monophosphate  (cytosol)

4. rxn07868 (R08079[c])
   H2O + Cis-Zeatin Riboside Monophosphate -> Cis-Zeatin Riboside + Orthophosphate  (cytosol)

5. rxn07869 (R08080[c])
   H2O + Cis-Zeatin Riboside -> Cis-Zeatin + D-Ribose  (cytosol)

6. rxn07861 (R08072[c])
   Isopentenyl Adenosine + H2O <-> D-Ribose + N6-(Delta2-Isopentenyl)-Adenine  (cytosol)

7. rxn07862 (R08073[c])
   Trans-Zeatin Riboside + H2O <-> Zeatin + D-Ribose  (cytosol)

8. N6-dimethylallyladenine (acceptor) oxidoreductase (R05708[c])
   N6-(Delta2-Isopentenyl)-Adenine + H2O + Acceptor <-> 3-Methyl-2-Butenal + Donor-H2 + Adenine  (cytosol)
   Genes: GRMZM2G122340 or GRMZM2G303707 or GRMZM2G122340 or GRMZM2G325612 or GRMZM2G122340 or GRMZM2G167220 or GRMZM2G122340 or GRMZM2G024476 or GRMZM2G122340 or GRMZM2G170446 or GRMZM2G122340 or GRMZM2G114427 or GRMZM2G122340 or GRMZM2G134634 or GRMZM2G122340 or GRMZM2G162048 or GRMZM2G122340 or cko1 or GRMZM2G122340 or GRMZM2G050997 or GRMZM2G122340 or GRMZM5G817173 or GRMZM2G122340 or GRMZM2G008792 or GRMZM2G122340 or GRMZM2G348452 or GRMZM2G122340 or GRMZM2G404443 or GRMZM2G303707 or GRMZM2G325612 or GRMZM2G303707 or GRMZM2G167220 or GRMZM2G303707 or GRMZM2G024476 or GRMZM2G303707 or GRMZM2G170446 or GRMZM2G303707 or GRMZM2G114427 or GRMZM2G303707 or GRMZM2G134634 or GRMZM2G303707 or GRMZM2G162048 or GRMZM2G303707 or cko1 or GRMZM2G303707 or GRMZM2G050997 or GRMZM2G303707 or GRMZM5G817173 or GRMZM2G303707 or GRMZM2G008792 or GRMZM2G303707 or GRMZM2G348452 or GRMZM2G303707 or GRMZM2G404443 or GRMZM2G325612 or GRMZM2G167220 or GRMZM2G325612 or GRMZM2G024476 or GRMZM2G325612 or GRMZM2G170446 or GRMZM2G325612 or GRMZM2G114427 or GRMZM2G325612 or GRMZM2G134634 or GRMZM2G325612 or GRMZM2G162048 or GRMZM2G325612 or cko1 or GRMZM2G325612 or GRMZM2G050997 or GRMZM2G325612 or GRMZM5G817173 or GRMZM2G325612 or GRMZM2G008792 or GRMZM2G325612 or GRMZM2G348452 or GRMZM2G325612 or GRMZM2G404443 or GRMZM2G167220 or GRMZM2G024476 or GRMZM2G167220 or GRMZM2G170446 or GRMZM2G167220 or GRMZM2G114427 or GRMZM2G167220 or GRMZM2G134634 or GRMZM2G167220 or GRMZM2G162048 or GRMZM2G167220 or cko1 or GRMZM2G167220 or GRMZM2G050997 or GRMZM2G167220 or GRMZM5G817173 or GRMZM2G167220 or GRMZM2G008792 or GRMZM2G167220 or GRMZM2G348452 or GRMZM2G167220 or GRMZM2G404443 or GRMZM2G024476 or GRMZM2G170446 or GRMZM2G024476 or GRMZM2G114427 or GRMZM2G024476 or GRMZM2G134634 or GRMZM2G024476 or GRMZM2G162048 or GRMZM2G024476 or cko1 or GRMZM2G024476 or GRMZM2G050997 or GRMZM2G024476 or GRMZM5G817173 or GRMZM2G024476 or GRMZM2G008792 or GRMZM2G024476 or GRMZM2G348452 or GRMZM2G024476 or GRMZM2G404443 or GRMZM2G170446 or GRMZM2G114427 or GRMZM2G170446 or GRMZM2G134634 or GRMZM2G170446 or GRMZM2G162048 or GRMZM2G170446 or cko1 or GRMZM2G170446 or GRMZM2G050997 or GRMZM2G170446 or GRMZM5G817173 or GRMZM2G170446 or GRMZM2G008792 or GRMZM2G170446 or GRMZM2G348452 or GRMZM2G170446 or GRMZM2G404443 or GRMZM2G114427 or GRMZM2G134634 or GRMZM2G114427 or GRMZM2G162048 or GRMZM2G114427 or cko1 or GRMZM2G114427 or GRMZM2G050997 or GRMZM2G114427 or GRMZM5G817173 or GRMZM2G114427 or GRMZM2G008792 or GRMZM2G114427 or GRMZM2G348452 or GRMZM2G114427 or GRMZM2G404443 or GRMZM2G134634 or GRMZM2G162048 or GRMZM2G134634 or cko1 or GRMZM2G134634 or GRMZM2G050997 or GRMZM2G134634 or GRMZM5G817173 or GRMZM2G134634 or GRMZM2G008792 or GRMZM2G134634 or GRMZM2G348452 or GRMZM2G134634 or GRMZM2G404443 or GRMZM2G162048 or cko1 or GRMZM2G162048 or GRMZM2G050997 or GRMZM2G162048 or GRMZM5G817173 or GRMZM2G162048 or GRMZM2G008792 or GRMZM2G162048 or GRMZM2G348452 or GRMZM2G162048 or GRMZM2G404443 or cko1 or GRMZM2G050997 or cko1 or GRMZM5G817173 or cko1 or GRMZM2G008792 or cko1 or GRMZM2G348452 or cko1 or GRMZM2G404443 or GRMZM2G050997 or GRMZM5G817173 or GRMZM2G050997 or GRMZM2G008792 or GRMZM2G050997 or GRMZM2G348452 or GRMZM2G050997 or GRMZM2G404443 or GRMZM5G817173 or GRMZM2G008792 or GRMZM5G817173 or GRMZM2G348452 or GRMZM5G817173 or GRMZM2G404443 or GRMZM2G008792 or GRMZM2G348452 or GRMZM2G008792 or GRMZM2G404443 or GRMZM2G348452 or GRMZM2G404443

9. delta2-isopentenyl-diphosphate tRNA isopentenyltransferase (R01122[d])
   Dimethylallyl Diphosphate + tRNA -> tRNA Containing 6-Isopentenyladenosine + Diphosphate  (d)
   Genes: GRMZM2G393014 or GRMZM2G104559 or GRMZM2G393014 or GRMZM2G102915 or GRMZM2G393014 or GRMZM2G025429 or GRMZM2G393014 or AC210013.4_FGP005 or GRMZM2G393014 or GRMZM2G436770 or GRMZM2G393014 or GRMZM2G097258 or GRMZM2G393014 or GRMZM2G415751 or GRMZM2G393014 or GRMZM2G084462 or GRMZM2G393014 or GRMZM2G018046 or GRMZM2G393014 or GRMZM2G116878 or GRMZM2G104559 or GRMZM2G102915 or GRMZM2G104559 or GRMZM2G025429 or GRMZM2G104559 or AC210013.4_FGP005 or GRMZM2G104559 or GRMZM2G436770 or GRMZM2G104559 or GRMZM2G097258 or GRMZM2G104559 or GRMZM2G415751 or GRMZM2G104559 or GRMZM2G084462 or GRMZM2G104559 or GRMZM2G018046 or GRMZM2G104559 or GRMZM2G116878 or GRMZM2G102915 or GRMZM2G025429 or GRMZM2G102915 or AC210013.4_FGP005 or GRMZM2G102915 or GRMZM2G436770 or GRMZM2G102915 or GRMZM2G097258 or GRMZM2G102915 or GRMZM2G415751 or GRMZM2G102915 or GRMZM2G084462 or GRMZM2G102915 or GRMZM2G018046 or GRMZM2G102915 or GRMZM2G116878 or GRMZM2G025429 or AC210013.4_FGP005 or GRMZM2G025429 or GRMZM2G436770 or GRMZM2G025429 or GRMZM2G097258 or GRMZM2G025429 or GRMZM2G415751 or GRMZM2G025429 or GRMZM2G084462 or GRMZM2G025429 or GRMZM2G018046 or GRMZM2G025429 or GRMZM2G116878 or AC210013.4_FGP005 or GRMZM2G436770 or AC210013.4_FGP005 or GRMZM2G097258 or AC210013.4_FGP005 or GRMZM2G415751 or AC210013.4_FGP005 or GRMZM2G084462 or AC210013.4_FGP005 or GRMZM2G018046 or AC210013.4_FGP005 or GRMZM2G116878 or GRMZM2G436770 or GRMZM2G097258 or GRMZM2G436770 or GRMZM2G415751 or GRMZM2G436770 or GRMZM2G084462 or GRMZM2G436770 or GRMZM2G018046 or GRMZM2G436770 or GRMZM2G116878 or GRMZM2G097258 or GRMZM2G415751 or GRMZM2G097258 or GRMZM2G084462 or GRMZM2G097258 or GRMZM2G018046 or GRMZM2G097258 or GRMZM2G116878 or GRMZM2G415751 or GRMZM2G084462 or GRMZM2G415751 or GRMZM2G018046 or GRMZM2G415751 or GRMZM2G116878 or GRMZM2G084462 or GRMZM2G018046 or GRMZM2G084462 or GRMZM2G116878 or GRMZM2G018046 or GRMZM2G116878

10. rxn07866 (R08077[d])
   tRNA Containing 6-Isopentenyladenosine -> Cis-Prenyl-tRNA  (d)

11. rxn07867 (R08078[d])
   Cis-Prenyl-tRNA -> Cis-Zeatin Riboside Monophosphate  (d)

12. rxn07868 (R08079[d])
   H2O + Cis-Zeatin Riboside Monophosphate -> Cis-Zeatin Riboside + Orthophosphate  (d)

13. rxn07869 (R08080[d])
   H2O + Cis-Zeatin Riboside -> D-Ribose + Cis-Zeatin  (d)

14. rxn07861 (R08072[d])
   H2O + Isopentenyl Adenosine <-> D-Ribose + N6-(Delta2-Isopentenyl)-Adenine  (d)

15. rxn07862 (R08073[d])
   H2O + Trans-Zeatin Riboside <-> D-Ribose + Zeatin  (d)

16. N6-dimethylallyladenine (acceptor) oxidoreductase (R05708[d])
   H2O + Acceptor + N6-(Delta2-Isopentenyl)-Adenine <-> Donor-H2 + Adenine + 3-Methyl-2-Butenal  (d)
   Genes: GRMZM2G122340 or GRMZM2G303707 or GRMZM2G122340 or GRMZM2G325612 or GRMZM2G122340 or GRMZM2G167220 or GRMZM2G122340 or GRMZM2G024476 or GRMZM2G122340 or GRMZM2G170446 or GRMZM2G122340 or GRMZM2G114427 or GRMZM2G122340 or GRMZM2G134634 or GRMZM2G122340 or GRMZM2G162048 or GRMZM2G122340 or cko1 or GRMZM2G122340 or GRMZM2G050997 or GRMZM2G122340 or GRMZM5G817173 or GRMZM2G122340 or GRMZM2G008792 or GRMZM2G122340 or GRMZM2G348452 or GRMZM2G122340 or GRMZM2G404443 or GRMZM2G303707 or GRMZM2G325612 or GRMZM2G303707 or GRMZM2G167220 or GRMZM2G303707 or GRMZM2G024476 or GRMZM2G303707 or GRMZM2G170446 or GRMZM2G303707 or GRMZM2G114427 or GRMZM2G303707 or GRMZM2G134634 or GRMZM2G303707 or GRMZM2G162048 or GRMZM2G303707 or cko1 or GRMZM2G303707 or GRMZM2G050997 or GRMZM2G303707 or GRMZM5G817173 or GRMZM2G303707 or GRMZM2G008792 or GRMZM2G303707 or GRMZM2G348452 or GRMZM2G303707 or GRMZM2G404443 or GRMZM2G325612 or GRMZM2G167220 or GRMZM2G325612 or GRMZM2G024476 or GRMZM2G325612 or GRMZM2G170446 or GRMZM2G325612 or GRMZM2G114427 or GRMZM2G325612 or GRMZM2G134634 or GRMZM2G325612 or GRMZM2G162048 or GRMZM2G325612 or cko1 or GRMZM2G325612 or GRMZM2G050997 or GRMZM2G325612 or GRMZM5G817173 or GRMZM2G325612 or GRMZM2G008792 or GRMZM2G325612 or GRMZM2G348452 or GRMZM2G325612 or GRMZM2G404443 or GRMZM2G167220 or GRMZM2G024476 or GRMZM2G167220 or GRMZM2G170446 or GRMZM2G167220 or GRMZM2G114427 or GRMZM2G167220 or GRMZM2G134634 or GRMZM2G167220 or GRMZM2G162048 or GRMZM2G167220 or cko1 or GRMZM2G167220 or GRMZM2G050997 or GRMZM2G167220 or GRMZM5G817173 or GRMZM2G167220 or GRMZM2G008792 or GRMZM2G167220 or GRMZM2G348452 or GRMZM2G167220 or GRMZM2G404443 or GRMZM2G024476 or GRMZM2G170446 or GRMZM2G024476 or GRMZM2G114427 or GRMZM2G024476 or GRMZM2G134634 or GRMZM2G024476 or GRMZM2G162048 or GRMZM2G024476 or cko1 or GRMZM2G024476 or GRMZM2G050997 or GRMZM2G024476 or GRMZM5G817173 or GRMZM2G024476 or GRMZM2G008792 or GRMZM2G024476 or GRMZM2G348452 or GRMZM2G024476 or GRMZM2G404443 or GRMZM2G170446 or GRMZM2G114427 or GRMZM2G170446 or GRMZM2G134634 or GRMZM2G170446 or GRMZM2G162048 or GRMZM2G170446 or cko1 or GRMZM2G170446 or GRMZM2G050997 or GRMZM2G170446 or GRMZM5G817173 or GRMZM2G170446 or GRMZM2G008792 or GRMZM2G170446 or GRMZM2G348452 or GRMZM2G170446 or GRMZM2G404443 or GRMZM2G114427 or GRMZM2G134634 or GRMZM2G114427 or GRMZM2G162048 or GRMZM2G114427 or cko1 or GRMZM2G114427 or GRMZM2G050997 or GRMZM2G114427 or GRMZM5G817173 or GRMZM2G114427 or GRMZM2G008792 or GRMZM2G114427 or GRMZM2G348452 or GRMZM2G114427 or GRMZM2G404443 or GRMZM2G134634 or GRMZM2G162048 or GRMZM2G134634 or cko1 or GRMZM2G134634 or GRMZM2G050997 or GRMZM2G134634 or GRMZM5G817173 or GRMZM2G134634 or GRMZM2G008792 or GRMZM2G134634 or GRMZM2G348452 or GRMZM2G134634 or GRMZM2G404443 or GRMZM2G162048 or cko1 or GRMZM2G162048 or GRMZM2G050997 or GRMZM2G162048 or GRMZM5G817173 or GRMZM2G162048 or GRMZM2G008792 or GRMZM2G162048 or GRMZM2G348452 or GRMZM2G162048 or GRMZM2G404443 or cko1 or GRMZM2G050997 or cko1 or GRMZM5G817173 or cko1 or GRMZM2G008792 or cko1 or GRMZM2G348452 or cko1 or GRMZM2G404443 or GRMZM2G050997 or GRMZM5G817173 or GRMZM2G050997 or GRMZM2G008792 or GRMZM2G050997 or GRMZM2G348452 or GRMZM2G050997 or GRMZM2G404443 or GRMZM5G817173 or GRMZM2G008792 or GRMZM5G817173 or GRMZM2G348452 or GRMZM5G817173 or GRMZM2G404443 or GRMZM2G008792 or GRMZM2G348452 or GRMZM2G008792 or GRMZM2G404443 or GRMZM2G348452 or GRMZM2G404443